One subsystem of 1437008.3 (emmamglass/PATHGENN), a genome-scale metabolic model of Streptococcus pyogenes STAB1102: 9 reactions and 16 genes.
The model file names no subsystems; reactions are grouped by the subsystem or pathway that their identifiers have in BiGG, VMH, KEGG or MetaCyc, so a group may be only a fragment of its pathway.
Identifiers like spyh:L897_07400 are KEGG genes, often of other species, which seem to stand in for this genome's matching genes.

reaction | equation | compartment | EC | gene rule | PMID
ATP:D-fructose 6-phosphotransferase | D-Fructose + ATP ⇌ 6-O-phosphonato-beta-D-fructofuranose + ADP + H+ | cytosol | 2.7.1.1, 2.7.1.4 | spyh:L897_07400 | -
D-mannose-6-phosphate aldose-ketose-isomerase | D-mannose-6-phosphate ⇌ 6-O-phosphonato-beta-D-fructofuranose | cytosol | 5.3.1.8 | spyh:L897_07395 | -
Protein-N(pai)-phosphohistidine:sugar N(pai)-phosphotransferase | beta-D-Mannose + Protein N-pros-phosphohistidine ⇌ D-mannose-6-phosphate + Protein histidine | cytosol | 2.7.1.69 | spy:SPy_1739 or spy:SPy_1060 or spz:M5005_Spy0782 or spz:M5005_Spy1479 or spy:SPy_1057 or spm:spyM18_1812 or ctyk:CTK_C03120 | -
D-Mannose 6-phosphate 1,6-phosphomutase | D-Mannose1-phosphate ⇌ D-mannose-6-phosphate | cytosol | 5.4.2.8 | spg:SpyM3_1158 | -
Protein-N(pai)-phosphohistidine:sugar N(pai)-phosphotransferase | D-Fructose + Protein N-pros-phosphohistidine ⇌ D-fructose-1-phosphate + Protein histidine | cytosol | 2.7.1.69 | spg:SpyM3_0580 or paet:NCTC13378_01994 | -
D-Fructose 1-phosphate D-glyceraldehyde-3-phosphate-lyase | D-fructose-1-phosphate ⇌ D-Glyceraldehyde + Glycerone-phosphate | cytosol | 4.1.2.13 | stg:MGAS15252_1451 | -
Fructose-1-Phosphate Kinase | ATP + D-fructose-1-phosphate ⇌ ADP + H+ + D-fructose-1,6-bisphosphate | cytosol | 2.7.1.56 | sps:SPs1275 | -
Protein-N(pai)-phosphohistidine:sugar N(pai)-phosphotransferase | D-Mannitol + Protein N-pros-phosphohistidine ⇌ 1-O-phosphonato-D-mannitol + Protein histidine | cytosol | 2.7.1.69 | dat:HRM2_08670 | -
D-Allose-6-Phosphate Aldose-Ketose-Isomerase | D-Allose 6-phosphate ⇌ Allulose 6-phosphate | cytosol | 5.3.1.- | sacz:AOT14_00350 | -

Subsystem: Fructose and mannose metabolism